Ribosome - Pandoraea pnomenusa 3kgm
KEGG pathway ppk03010
Organism: Pandoraea pnomenusa 3kgm (Prokaryotes > Bacteria > Betaproteobacteria > Pandoraea)
The steps and any description are KEGG's general ones. This genome's genes are matched to them by orthology.
Class: Genetic Information Processing > Translation

Genes
U875_01435: 16S ribosomal RNA [K01977]
U875_05640: 16S ribosomal RNA [K01977]
U875_18800: 16S ribosomal RNA [K01977]
U875_24865: 16S ribosomal RNA [K01977]
U875_01450: 23S ribosomal RNA [K01980]
U875_05655: 23S ribosomal RNA [K01980]
U875_18785: 23S ribosomal RNA [K01980]
U875_24880: 23S ribosomal RNA [K01980]
U875_00025: 5S ribosomal RNA [K01985]
U875_01455: 5S ribosomal RNA [K01985]
U875_05660: 5S ribosomal RNA [K01985]
U875_18780: 5S ribosomal RNA [K01985]
rpsA (U875_17735): 30S ribosomal protein S1 [K02945]
U875_13045: 30S ribosomal protein S2 [K02967]
U875_00260: 30S ribosomal protein S3 [K02982]
U875_00355: 30S ribosomal protein S4 [K02986]
U875_00315: 30S ribosomal protein S5 [K02988]
U875_13380: 30S ribosomal protein S6 [K02990]
U875_00210: 30S ribosomal protein S7 [K02992]
U875_00300: 30S ribosomal protein S8 [K02994]
U875_19580: 30S ribosomal protein S9 [K02996]
rpsJ (U875_00225): 30S ribosomal protein S10 [K02946]
U875_00350: 30S ribosomal protein S11 [K02948]
U875_00205: 30S ribosomal protein S12 [K02950]
U875_00345: 30S ribosomal protein S13 [K02952]
U875_00295: 30S ribosomal protein S14 [K02954]
U875_09030: 30S ribosomal protein S15 [K02956]
rpsP (U875_26440): 30S ribosomal protein S16 [K02959]
U875_00275: 30S ribosomal protein S17 [K02961]
U875_13370: 30S ribosomal protein S18 [K02963]
U875_00250: 30S ribosomal protein S19 [K02965]
U875_04175: 30S ribosomal protein S20 [K02968]
U875_07790: 30S ribosomal protein S21 [K02970]
U875_00085: 50S ribosomal protein L1 [K02863]
U875_00245: 50S ribosomal protein L2 [K02886]
U875_00230: 50S ribosomal protein L3 [K02906]
U875_00235: 50S ribosomal protein L4 [K02926]
U875_00290: 50S ribosomal protein L5 [K02931]
U875_00305: 50S ribosomal protein L6 [K02933]
U875_13365: 50S ribosomal protein L9 [K02939]
U875_00090: 50S ribosomal protein L10 [K02864]
U875_00080: 50S ribosomal protein L11 [K02867]
rplL (U875_00095): 50S ribosomal protein L7/L12 [K02935]
U875_26810: 50S ribosomal protein L13 [K02871]
U875_00280: 50S ribosomal protein L14 [K02874]
U875_00325: 50S ribosomal protein L15 [K02876]
U875_00265: 50S ribosomal protein L16 [K02878]
U875_00365: 50S ribosomal protein L17 [K02879]
U875_00310: 50S ribosomal protein L18 [K02881]
U875_26435: 50S ribosomal protein L19 [K02884]
rplT (U875_09220): 50S ribosomal protein L20 [K02887]
U875_02055: 50S ribosomal protein L21 [K02888]
U875_00255: 50S ribosomal protein L22 [K02890]
rplW (U875_00240): 50S ribosomal protein L23 [K02892]
rplX (U875_00285): 50S ribosomal protein L24 [K02895]
U875_20975: 50S ribosomal protein L25 [K02897]
rpmA (U875_02060): 50S ribosomal protein L27 [K02899]
rpmB (U875_04400): 50S ribosomal protein L28 [K02902]
U875_00270: 50S ribosomal protein L29 [K02904]
U875_00320: 50S ribosomal protein L30 [K02907]
rpmE2 (U875_09075): 50S ribosomal protein L31 type [K02909]
rpmF (U875_03445): 50S ribosomal protein L32 [K02911]
rpmG (U875_04395): 50S ribosomal protein L33 [K02913]
U875_23545: 50S ribosomal protein L34 [K02914]
U875_09215: 50S ribosomal protein L35 [K02916]
U875_00340: 50S ribosomal protein L36 [K02919]
